Pathway: D-Amino acid metabolism - Lactococcus lactis subsp. lactis IO-1
KEGG pathway lls00470
Organism: Lactococcus lactis subsp. lactis IO-1 (Prokaryotes > Bacteria > Bacilli > Lactococcus)
The steps and any description are KEGG's general ones. This genome's genes are matched to them by orthology.
Class: Metabolism > Metabolism of other amino acids

Reactions
- L-Alanine <=> D-Alanine (R00401, EC 5.1.1.1). Catalysed by alanine racemase: dal (lilo_0779).
- D-Alanine => D-Alanyl-D-alanine. ATP + 2 D-Alanine <=> ADP + Orthophosphate + D-Alanyl-D-alanine (R01150, EC 6.3.2.4). Catalysed by D-alanine-D-alanine ligase: ddl (lilo_0308).
- D-Alanine => O-D-Alanyl-poly(ribitol phosphate). ATP + D-Alanine + Poly(ribitol phosphate) <=> AMP + Diphosphate + O-D-Alanyl-poly(ribitol phosphate) (R02718, EC 6.1.1.13). Catalysed by D-alanine--poly(phosphoribitol) ligase subunit 1: dltA (lilo_1199); D-alanine--poly(phosphoribitol) ligase subunit 2: dltC (lilo_1197).
- L-Aspartate <=> D-Aspartate (R00491, EC 5.1.1.13). Catalysed by aspartate racemase: racD (lilo_2194).
- D-Glutamine => D-Glutamate. D-Glutamine + H2O <=> D-Glutamate + Ammonia (R01579, EC 3.5.1.2). Catalysed by phosphoribosylformylglycinamidine synthase subunit PurQ / glutaminase: purQ (lilo_1460).
- D-Glutamate => UDP-N-acetylmuramoyl-L-alanyl-D-glutamate. ATP + UDP-N-acetylmuramoyl-L-alanine + D-Glutamate <=> ADP + Orthophosphate + UDP-N-acetylmuramoyl-L-alanyl-D-glutamate (R02783, EC 6.3.2.9). Catalysed by UDP-N-acetylmuramoylalanine--D-glutamate ligase: murD (lilo_1514).
- L-Glutamate <=> D-Glutamate (R00260, EC 5.1.1.3). Catalysed by glutamate racemase: murI (lilo_1227).
- meso-2,6-Diaminoheptanedioate => L-Lysine. meso-2,6-Diaminoheptanedioate <=> L-Lysine + CO2 (R00451, EC 4.1.1.20). Catalysed by diaminopimelate decarboxylase: lysA (lilo_1229).
